# Cardiolipin Biosynthesis CL(15:0/15:1(9Z)/15:1(9Z)/15:1(9Z)) (SMP0010768, PW011626)

Organism: Saccharomyces cerevisiae
Category: Metabolic

## Summary
The biosynthesis of cardiolipin (CL) begins in the endoplasmic reticulum. Glycerone phosphate interacts with an NADPH resulting in the release of NADP and glycerol 3-phosphate. Glycerol 3-phosphate reacts with glycerol-3-phosphate O-acyltransferase resulting in the release of 1-acyl-sn-glycerol 3-phosphate (lysophosphatidic acid or LysoPA). The resulting compound reacts with an acyl-CoA via lysophosphatidate acyltransferase, resulting in the release of a phosphatidic acid (PA or 1,2-diacyl-sn-glycerol 3-phosphate). Phosphatidic acid is transported to the mitochondrial outer membrane. Once in, it gets transported into the mitochondrial inner membrane. The phosphatidic acid reacts with cytidine triphosphate through a phosphatidate cytidyltransferase resulting in the release of a CDP-diacylglycerol (CDP-DG). The resulting compound reacts with a glycerol 3-phosphate through a CDP-diacylglycerol-glycerol-3-phosphate 3-phosphatidyltransferase resulting in the release of cytidine monophosphate and phosphatidylglycerophosphate (PGP). PGP reacts with phosphatidylglycerophosphatase GEP4 resulting in the release of phosphatidylglycerol (PG). PG reacts with a CDP-DG through a cardiolipin synthase resulting in the release of CL and cytidine monophosphate. Cardiolipin remodelling begins with the removal of an acyl chain to form 1-monolysocardiolipin (1-MLCL) via the lipase Cld1p. This is followed by the enzyme Taz1p transferring an acyl chain from a phospholipid (e.g. phosphatidylcholine) to reform cardiolipin.

## Reactions and transport
1. Hydrogen Ion + Glycerone phosphate + NADPH => NADP + Glycerol 3-phosphate
2. (2E)-Hexadecenoyl-CoA + Glycerol 3-phosphate => Coenzyme A + 1-palmitoylglycerol 3-phosphate; catalysed by Glycerol-3-phosphate O-acyltransferase (GPT2, SCT1)
3. Palmityl-CoA + 1-palmitoylglycerol 3-phosphate => Coenzyme A + PA(15:0/15:1(9Z)); catalysed by oleoyl-CoA: lysophosphatidate acyltransferase (LOA1, ALE1, TGL4, SLC1, TGL5)
4. Transport: PA(15:0/15:1(9Z)) [Mitochondrial Outer Membrane] => PA(15:0/15:1(9Z)) [Inner Membrane]; transporter: Ups1/Mdm35p heterodimer (UPS1, MDM35)
5. Transport: PA(15:0/15:1(9Z)) [Endoplasmic Reticulum] => PA(15:0/15:1(9Z)) [Mitochondrial Outer Membrane]; transporter: ERMES COMPLEX (MMM1, MDM12, MDM10, MDM34)
6. PA(15:0/15:1(9Z)) + Cytidine triphosphate + Hydrogen Ion => CDP-DG(15:0/15:1(9Z)) + Pyrophosphate; catalysed by Phosphatidate cytidylyltransferase (CDS1, TAM41); EC 2.7.7.41
7. CDP-DG(15:0/15:1(9Z)) + Glycerol 3-phosphate => PGP(15:0/15:1(9Z)) + Cytidine monophosphate + Hydrogen Ion; catalysed by CDP-diacylglycerol--glycerol-3-phosphate 3-phosphatidyltransferase (PGS1); EC 2.7.8.5
8. PGP(15:0/15:1(9Z)) + Water => PG(15:0/15:1(9Z)) + Phosphate; catalysed by Phosphatidylglycerophosphatase GEP4, mitochondrial (GEP4); EC 3.1.3.27
9. PG(15:0/15:1(9Z)) + CDP-DG(15:1(9Z)/15:1(9Z)) => Cytidine monophosphate + Hydrogen Ion + CL(15:0/15:1(9Z)/15:1(9Z)/15:1(9Z)); catalysed by Cardiolipin synthase (CMP-forming) (CRD1); EC 2.7.8.41
10. CL(15:0/15:1(9Z)/15:1(9Z)/15:1(9Z)) => CL(15:0/15:1(9Z)/15:1(9Z)/15:1(9Z)) (the change is not specified)
11. CL(15:0/15:1(9Z)/15:1(9Z)/15:1(9Z)) => 1-MLCL(0:0/15:1(9Z)/15:1(9Z)/15:1(9Z)); catalysed by lipase Cldp1 (CENPK1137D_3078)
12. 1-MLCL(0:0/15:1(9Z)/15:1(9Z)/15:1(9Z)) => 2-MLCL(15:1(9Z)/15:1(9Z)/15:1(9Z)/0:0)
13. 2-MLCL(15:1(9Z)/15:1(9Z)/15:1(9Z)/0:0) => 2-MLCL(15:1(9Z)/15:1(9Z)/15:1(9Z)/0:0) (the change is not specified)
14. 2-MLCL(15:1(9Z)/15:1(9Z)/15:1(9Z)/0:0) => CL(15:0/15:1(9Z)/15:1(9Z)/15:1(9Z)); catalysed by transacylase Taz1p (CENPK1137D_1833)

## Proteins
Glycerol-3-phosphate O-acyltransferase 2 (GPT2, P36148); Glycerol-3-phosphate O-acyltransferase 1 (SCT1, P32784); acyl-CoA:lyso-phospholipid acyltransferase (ALE1, Q08548); Probable 1-acyl-sn-glycerol-3-phosphate acyltransferase (SLC1, P33333); Lipase 4 (TGL4, P36165); Lysophosphatidic acid:oleoyl-CoA acyltransferase 1 (LOA1, Q06508); Lipase 5 (TGL5, Q12043); CDP-diacylglycerol--glycerol-3-phosphate 3-phosphatidyltransferase (PGS1, P25578); Phosphatidate cytidylyltransferase, mitochondrial (TAM41, P53230); Phosphatidylglycerophosphatase GEP4, mitochondrial (GEP4, P38812); Protein UPS1, mitochondrial (UPS1, Q05776); Mitochondrial distribution and morphology protein 34 (MDM34, P53083); Phosphatidate cytidylyltransferase (CDS1, P38221); Mitochondrial distribution and morphology protein 35 (MDM35, O60200); Maintenance of mitochondrial morphology protein 1 (MMM1, P41800); Mitochondrial distribution and morphology protein 10 (MDM10, P18409); Mitochondrial distribution and morphology protein 12 (MDM12, Q92328); Cardiolipin synthase (CMP-forming) (CRD1, Q07560); lipase Cldp1 (CENPK1137D_3078, N1P9W4); transacylase Taz1p (CENPK1137D_1833, N1NWI7)

## Metabolites
(2E)-Hexadecenoyl-CoA; 1-MLCL(0:0/15:1(9Z)/15:1(9Z)/15:1(9Z)); 1-palmitoylglycerol 3-phosphate; 2-MLCL(15:1(9Z)/15:1(9Z)/15:1(9Z)/0:0); CDP-DG(15:0/15:1(9Z)); CDP-DG(15:1(9Z)/15:1(9Z)); CL(15:0/15:1(9Z)/15:1(9Z)/15:1(9Z)); Coenzyme A; Cytidine monophosphate; Cytidine triphosphate; Glycerol 3-phosphate; Glycerone phosphate; Hydrogen Ion; NADP; NADPH; PA(15:0/15:1(9Z)); PG(15:0/15:1(9Z)); PGP(15:0/15:1(9Z)); Palmityl-CoA; Phosphate; Pyrophosphate; Water